A KEGG organism pathway
Organism: Enterococcus faecium T110 (Prokaryotes > Bacteria > Bacilli > Enterococcus)
Projected from a reference pathway through KEGG orthologs, so not all of it need apply to this organism.

[Genes]
* M395_03295: DNA polymerase III subunit alpha [K02342; EC 2.7.7.7]
* M395_06660: DNA polymerase III subunit alpha [K02337; EC 2.7.7.7]
* polC (M395_05575): DNA polymerase III subunit alpha [K03763; EC 2.7.7.7]
* M395_10020: DNA polymerase III subunit gamma/tau [K02343; EC 2.7.7.7]
* M395_09995: DNA polymerase III subunit delta' [K02341; EC 2.7.7.7]
* M395_07710: DNA polymerase III subunit delta [K02340; EC 2.7.7.7]
* M395_00010: DNA polymerase III subunit beta [K02338; EC 2.7.7.7]
* M395_00060: DNA helicase [K02314; EC 5.6.2.3]
* M395_06955: DNA primase [K02316; EC 2.7.7.101]
* M395_00040: single-stranded DNA-binding protein [K03111]
* M395_13420: single-stranded DNA-binding protein [K03111]
* M395_07175: ribonuclease HII [K03470; EC 3.1.26.4]
* M395_03565: ribonuclease HIII [K03471; EC 3.1.26.4]
* M395_06160: DNA polymerase I [K02335; EC 2.7.7.7]
* M395_05925: DNA ligase LigA [K01972; EC 6.5.1.2]

This pathway is DNA replication - Enterococcus faecium T110.
KEGG pathway eft03030
Class: Genetic Information Processing > Replication and repair
